A KEGG organism pathway
Organism: Klebsiella pneumoniae Kp52.145 (Prokaryotes > Bacteria > Enterobacteria > Klebsiella)
Derived from the reference map by orthology, which does not show that the pathway is active here.

Reaction sequence 1:
1) Chorismate <=> Isochorismate (R01717, EC 5.4.4.2). Catalysed by isochorismate synthase: entC (BN49_1667); menaquinone-specific isochorismate synthase: unnamed protein product (BN49_3880).
2) Isochorismate => 2-Succinyl-5-enolpyruvyl-6-hydroxy-3-cyclohexene-1-carboxylate. Isochorismate + 2-Oxoglutarate <=> 2-Succinyl-5-enolpyruvyl-6-hydroxy-3-cyclohexene-1-carboxylate + CO2 (R08165, EC 2.2.1.9). Catalysed by 2-succinyl-5-enolpyruvyl-6-hydroxy-3-cyclohexene-1-carboxylate synthase: menD (BN49_3879).
3) 2-Succinyl-5-enolpyruvyl-6-hydroxy-3-cyclohexene-1-carboxylate => (1R,6R)-6-Hydroxy-2-succinylcyclohexa-2,4-diene-1-carboxylate. 2-Succinyl-5-enolpyruvyl-6-hydroxy-3-cyclohexene-1-carboxylate <=> (1R,6R)-6-Hydroxy-2-succinylcyclohexa-2,4-diene-1-carboxylate + Pyruvate (R08166, EC 4.2.99.20). Catalysed by 2-succinyl-6-hydroxy-2,4-cyclohexadiene-1-carboxylate synthase: menH (BN49_3878).
4) (1R,6R)-6-Hydroxy-2-succinylcyclohexa-2,4-diene-1-carboxylate => 2-Succinylbenzoate. 2-Succinylbenzoate + H2O <=> (1R,6R)-6-Hydroxy-2-succinylcyclohexa-2,4-diene-1-carboxylate (R04031, EC 4.2.1.113). Catalysed by o-succinylbenzoate synthase: menC (BN49_3876).
5) 2-Succinylbenzoate => 2-Succinylbenzoyl-CoA. ATP + 2-Succinylbenzoate + CoA <=> AMP + Diphosphate + 2-Succinylbenzoyl-CoA (R04030, EC 6.2.1.26). Catalysed by o-succinylbenzoate---CoA ligase: menE (BN49_3875).
6) 2-Succinylbenzoyl-CoA <=> 1,4-Dihydroxy-2-naphthoyl-CoA. 2-Succinylbenzoyl-CoA <=> 1,4-Dihydroxy-2-naphthoyl-CoA + H2O (R07263, EC 4.1.3.36). Catalysed by naphthoate synthase: unnamed protein product (BN49_3877).
7) 1,4-Dihydroxy-2-naphthoyl-CoA => 1,4-Dihydroxy-2-naphthoate. 1,4-Dihydroxy-2-naphthoyl-CoA + H2O <=> 1,4-Dihydroxy-2-naphthoate + CoA (R07262, EC 3.1.2.28). Catalysed by 1,4-dihydroxy-2-naphthoyl-CoA hydrolase: ydiI (BN49_3265).
8) 1,4-Dihydroxy-2-naphthoate + all-trans-Polyprenyl diphosphate => Demethylmenaquinol. all-trans-Polyprenyl diphosphate + 1,4-Dihydroxy-2-naphthoate <=> Demethylmenaquinol + Diphosphate + CO2 (R10757, EC 2.5.1.74). Catalysed by 1,4-dihydroxy-2-naphthoate polyprenyltransferase: menA (BN49_4631).
9) Demethylmenaquinol => Menaquinol. Demethylmenaquinol + S-Adenosyl-L-methionine <=> Menaquinol + S-Adenosyl-L-homocysteine (R09736, EC 2.1.1.163). Catalysed by demethylmenaquinone methyltransferase / 2-methoxy-6-polyprenyl-1,4-benzoquinol methylase: ubiE (BN49_4510).

Reaction sequence 2:
1) Chorismate <=> 4-Hydroxybenzoate. 4-Hydroxybenzoate + Pyruvate <=> Chorismate (R01302, EC 4.1.3.40). Catalysed by chorismate lyase: ubiC (BN49_5005).
2) 4-Hydroxybenzoate + all-trans-Polyprenyl diphosphate => 4-Hydroxy-3-polyprenylbenzoate. all-trans-Polyprenyl diphosphate + 4-Hydroxybenzoate <=> 4-Hydroxy-3-polyprenylbenzoate + Diphosphate (R05000, EC 2.5.1.39). Catalysed by 4-hydroxybenzoate polyprenyltransferase: ubiA (BN49_5004).
3) 4-Hydroxy-3-polyprenylbenzoate => 2-Polyprenylphenol. 2-Polyprenylphenol + CO2 <=> 4-Hydroxy-3-polyprenylbenzoate (R04985, EC 4.1.1.98). Catalysed by 4-hydroxy-3-polyprenylbenzoate decarboxylase: ubiD (BN49_4502); flavin prenyltransferase: ubiX (BN49_3918), pad1 (BN49_1028).
4) 2-Polyprenylphenol => 2-Polyprenyl-6-hydroxyphenol. 2-Polyprenylphenol + NADPH + H+ + Oxygen <=> 2-Polyprenyl-6-hydroxyphenol + NADP+ + H2O (R08768, EC 1.14.13.240). Catalysed by 2-polyprenylphenol 6-hydroxylase: visC (BN49_0749).
5) 2-Polyprenyl-6-hydroxyphenol => 2-Polyprenyl-6-methoxyphenol. 2-Polyprenyl-6-hydroxyphenol + S-Adenosyl-L-methionine <=> 2-Polyprenyl-6-methoxyphenol + S-Adenosyl-L-homocysteine (R08769, EC 2.1.1.222). Catalysed by 2-polyprenyl-6-hydroxyphenyl methylase / 3-demethylubiquinone-9 3-methyltransferase: ubiG (BN49_3857).
6) 2-Polyprenyl-6-methoxyphenol => 2-Methoxy-6-all-trans-polyprenyl-1,4-benzoquinol. 2-Polyprenyl-6-methoxyphenol + Oxygen <=> 2-Methoxy-6-all-trans-polyprenyl-1,4-benzoquinol + H2O (R12658, EC 1.14.13.-). Catalysed by 2-octaprenyl-6-methoxyphenol hydroxylase: ubiH (BN49_0748).
7) 2-Methoxy-6-all-trans-polyprenyl-1,4-benzoquinol => 5-Methoxy-2-methyl-3-(all-trans-polyprenyl)benzene-1,4-diol. S-Adenosyl-L-methionine + 2-Methoxy-6-all-trans-polyprenyl-1,4-benzoquinol <=> S-Adenosyl-L-homocysteine + 5-Methoxy-2-methyl-3-(all-trans-polyprenyl)benzene-1,4-diol (R09737, EC 2.1.1.201). Catalysed by demethylmenaquinone methyltransferase / 2-methoxy-6-polyprenyl-1,4-benzoquinol methylase: ubiE.
8) 5-Methoxy-2-methyl-3-(all-trans-polyprenyl)benzene-1,4-diol => 3-Demethylubiquinol. 5-Methoxy-2-methyl-3-(all-trans-polyprenyl)benzene-1,4-diol + Reduced acceptor + Oxygen <=> 3-Demethylubiquinol + Acceptor + H2O (R12067, EC 1.14.99.60). Catalysed by 3-demethoxyubiquinol 3-hydroxylase: ubiF (BN49_1747).
9) 3-Demethylubiquinol => Ubiquinol. S-Adenosyl-L-methionine + 3-Demethylubiquinol <=> S-Adenosyl-L-homocysteine + Ubiquinol (R12657, EC 2.1.1.64). Catalysed by 2-polyprenyl-6-hydroxyphenyl methylase / 3-demethylubiquinone-9 3-methyltransferase: ubiG.

Further reactions:
* Phylloquinone => Phylloquinol. Phylloquinone + NADH + H+ <=> Phylloquinol + NAD+ (R03816, EC 1.6.5.2). Catalysed by NAD(P)H dehydrogenase (quinone): unnamed protein product (BN49_4436); NAD(P)H dehydrogenase (quinone): wrbA (BN49_2118); NAD(P)H dehydrogenase (quinone): unnamed protein product (BN49_4828).
* Links 2-Polyprenyl-3-methyl-6-methoxy-1,4-benzoquinone and 2-Polyprenyl-3-methyl-5-hydroxy-6-methoxy-1,4-benzoquinone. 2-Polyprenyl-3-methyl-6-methoxy-1,4-benzoquinone + Reduced acceptor + Oxygen <=> 2-Polyprenyl-3-methyl-5-hydroxy-6-methoxy-1,4-benzoquinone + Acceptor + H2O (R08775, EC 1.14.13.-). Catalysed by 3-demethoxyubiquinol 3-hydroxylase: ubiF.
* Menaquinone => Menaquinol. Menaquinone + H+ + NADH <=> Menaquinol + NAD+ (R02964, EC 1.6.5.2). Catalysed by NAD(P)H dehydrogenase (quinone): unnamed protein product; NAD(P)H dehydrogenase (quinone): wrbA; NAD(P)H dehydrogenase (quinone): unnamed protein product.
* 3-(4-Hydroxyphenyl)pyruvate => Homogentisate. 3-(4-Hydroxyphenyl)pyruvate + Oxygen <=> Homogentisate + CO2 (R02521, EC 1.13.11.27). Catalysed by 4-hydroxyphenylpyruvate dioxygenase: unnamed protein product (BN49_3235).
* 2-Polyprenyl-6-methoxyphenol + Oxygen <=> 2-Polyprenyl-6-methoxy-1,4-benzoquinone + H2O (R08773, EC 1.14.13.-). Catalysed by 2-octaprenyl-6-methoxyphenol hydroxylase: ubiH.
* 2-Polyprenyl-6-methoxy-1,4-benzoquinone + S-Adenosyl-L-methionine <=> 2-Polyprenyl-3-methyl-6-methoxy-1,4-benzoquinone + S-Adenosyl-L-homocysteine (R08774). Catalysed by demethylmenaquinone methyltransferase / 2-methoxy-6-polyprenyl-1,4-benzoquinol methylase: ubiE.

This pathway is Ubiquinone and other terpenoid-quinone biosynthesis - Klebsiella pneumoniae Kp52.145.
KEGG pathway kpnk00130
Class: Metabolism > Metabolism of cofactors and vitamins

Ubiquinone (UQ), also called coenzyme Q, and plastoquinone (PQ) are electron carriers in oxidative phosphorylation and photosynthesis, respectively. The quinoid nucleus of ubiquinone is derived from the shikimate pathway; 4-hydroxybenzoate is directly formed from chorismate in bacteria, while it can be formed from either chorismate or tyrosine in yeast. The following biosynthesis of terpenoid moiety involves reactions of prenylation, decarboxylation, and three hydroxylations alternating with three methylations. The order of these reactions are somewhat different between bacteria and yeast. Phylloquinone (vitamin K1), menaquinone (vitamin K2), and tocopherol (vitamin E) are fat-soluble vitamins. Phylloquinone is a compound present in all photosynthetic plants serving as a cofactor for photosystem I-mediated electron transport. Menaquinone is an obligatory component of the electron-transfer pathway in bacteria.

Modules complete in this genome:
* Menaquinone biosynthesis, chorismate (+ polyprenyl-PP) => menaquinol (M00116)
* Ubiquinone biosynthesis, prokaryotes, chorismate (+ polyprenyl-PP) => ubiquinol (M00117)
* Ubiquinone biosynthesis, O2-independent, prokaryotes, chorismate (+ polyprenyl-PP) => ubiquinol (M00989)
